ecModel_batch (SysBioChalmers/EnzymeConstrained_humanModels): Blood group biosynthesis
Organism: Homo sapiens
12 reactions and 8 genes.

reaction | equation | compartment | EC | gene rule | PMID
HMR_8275No1: (No1) | LacCer pool [Golgi apparatus] + UDP-N-acetylglucosamine [Golgi apparatus] + 0.00029869 prot_Q9BYG0 [extracellular] → H+ [Golgi apparatus] + lc3Cer [Golgi apparatus] + UDP [Golgi apparatus] | several | - | B3GNT5 | -
HMR_8276No1: (No1) | lc3Cer [Golgi apparatus] + UDP-galactose [Golgi apparatus] + 5.4616e-08 prot_Q9Y2C3 [extracellular] → H+ [Golgi apparatus] + lc4Cer [Golgi apparatus] + UDP [Golgi apparatus] | several | - | B3GALT5 | -
arm_HMR_8318: (arm) | CMP-N-acetylneuraminate + lc4Cer → pmet_HMR_8318 | Golgi apparatus | - | ST3GAL4 or ST3GAL3 | -
HMR_8318No1: (No1) | 0.00047081 prot_Q11206 [extracellular] + pmet_HMR_8318 [Golgi apparatus] → acngalacglcgalgluside heparan sulfate [Golgi apparatus] + CMP [Golgi apparatus] | several | - | ST3GAL4 | -
HMR_8318No2: (No2) | 8.6806e-06 prot_Q11203 [extracellular] + pmet_HMR_8318 [Golgi apparatus] → acngalacglcgalgluside heparan sulfate [Golgi apparatus] + CMP [Golgi apparatus] | several | - | ST3GAL3 | -
HMR_8277No1: (No1) | lc3Cer [Golgi apparatus] + UDP-galactose [Golgi apparatus] + 0.0015694 prot_Q9Y2A9 [extracellular] → H+ [Golgi apparatus] + lactoneotetraosylceramide [Golgi apparatus] + UDP [Golgi apparatus] | several | - | B3GNT3 | -
HMR_8278No1: (No1) | lactoneotetraosylceramide [Golgi apparatus] + UDP-N-acetylglucosamine [Golgi apparatus] + 0.0015694 prot_Q9NY97 [extracellular] → H+ [Golgi apparatus] + nLc5Cer [Golgi apparatus] + UDP [Golgi apparatus] | several | - | B3GNT2 | -
B3GNT312gNo1: UDP-GlcNac:Betagal Beta-1, 3-N-Acetylglucosaminyltransferase 3, Golgi Apparatus (No1) | nLc5Cer [Golgi apparatus] + UDP-galactose [Golgi apparatus] + 0.0015694 prot_Q9Y2A9 [extracellular] → H+ [Golgi apparatus] + nLc6Cer [Golgi apparatus] + UDP [Golgi apparatus] | several | - | B3GNT3 | -
HMR_8305No1: (No1) | nLc6Cer [Golgi apparatus] + UDP-N-acetylglucosamine [Golgi apparatus] + 0.0015694 prot_Q9NY97 [extracellular] → H+ [Golgi apparatus] + nLc7Cer [Golgi apparatus] + UDP [Golgi apparatus] | several | - | B3GNT2 | -
HMR_8316No1: (No1) | nLc6Cer [Golgi apparatus] + UDP-N-acetylglucosamine [Golgi apparatus] + 0.003781 prot_Q8N0V5 [extracellular] → G00077 [Golgi apparatus] + H+ [Golgi apparatus] + UDP [Golgi apparatus] | several | - | GCNT2 | -
HMR_8337No1: (No1) | CMP-N-acetylneuraminate [Golgi apparatus] + nLc6Cer [Golgi apparatus] + 0.00047081 prot_Q9Y274 [extracellular] → CMP [Golgi apparatus] + H+ [Golgi apparatus] + VI3NeuAc-nLc6Cer [Golgi apparatus] | several | - | ST3GAL6 | -
HMR_8325No1: (No1) | CMP-N-acetylneuraminate [Golgi apparatus] + lactoneotetraosylceramide [Golgi apparatus] + 0.00047081 prot_Q9Y274 [extracellular] → CMP [Golgi apparatus] + H+ [Golgi apparatus] + sialyl-3-paragloboside [Golgi apparatus] | several | - | ST3GAL6 | -